AGORA2 Bifidobacterium breve DPC 6330: Citric acid cycle
Organism: Bifidobacterium breve DPC 6330
17 reactions and 9 genes.

- Citrate ⇌ cis-Aconitate + H2O in the cytosol. aconitase (half-reaction A, Citrate hydro-lyase) (EC 4.2.1.3), encoded by (WP_019727479.1 or ISE_RS0102385) and unknown gene.
- cis-Aconitate + H2O ⇌ Isocitrate in the cytosol. aconitase (half-reaction B, Isocitrate hydro-lyase) (EC 4.2.1.3), encoded by unknown gene and (ISE_RS0102385 or WP_019727479.1).
- Isocitrate + NADP+ → 2-Oxoglutarate + CO2 + NADPH in the cytosol. Isocitrate Dehydrogenase (NADP) (EC 1.1.1.42), encoded by 1074482.3.596_7.peg.
- 2-Oxoglutarate + H+ + Thiamine diphosphate → 3-Carboxy-1-hydroxypropyl-ThPP + CO2 in the cytosol. 2-oxoglutarate dehydrogenase (EC 1.2.4.2), encoded by 1074482.3.1416_13.peg.
- 3-Carboxy-1-hydroxypropyl-ThPP + lipoamide ⇌ S-Succinyldihydrolipoamide + Thiamine diphosphate in the cytosol. 3-Carboxy-1-hydroxypropyl-ThPP:lipoamide (EC 1.2.4.2), encoded by 1074482.3.1416_13.peg.
- Citrate + CoA + H+ ⇌ Acetyl-CoA + H2O + Oxaloacetate in the cytosol. Oxaloacetate synthase, reversible (EC 2.3.3.1, 2.3.3.3, 4.1.3.7), encoded by 1074482.3.1986.peg.
- L-malate + NAD+ ⇌ H+ + NADH + Oxaloacetate in the cytosol. Malate Dehydrogenase (EC 1.1.1.299, 1.1.1.37), no gene assigned.
- ATP + Oxaloacetate ⇌ ADP + CO2 + Phosphoenolpyruvate in the cytosol. phosphoenolpyruvate carboxykinase (EC 4.1.1.49), no gene assigned.
- FADH2 + Ubiquinone-8 ⇌ FAD + Ubiquinol-8 in the cytosol. succinate dehyrdogenase (EC 1.3.99.1), encoded by ISE_RS0108155 and ISE_RS0108160.
- Fumarate + Menaquinol 8 → Menaquinone 8 + Succinate in the cytosol. fumarate reductase (EC 1.3.99.1), encoded by ISE_RS0108160 or (ISE_RS0108155 and ISE_RS0108160).
- FAD + Succinate ⇌ FADH2 + Fumarate in the cytosol. succinate dehydrogenase (EC 1.3.5.2), encoded by unknown gene and ISE_RS0108155 and ISE_RS0108160.
- 2-Demethylmenaquinol 8 + Fumarate → 2-Demethylmenaquinone 8 + Succinate in the cytosol. fumarate reductase (EC 1.3.99.1), no gene assigned.
- Ubiquinone-8 + Succinate → Fumarate + Ubiquinol-8 in the cytosol. succinate dehydrogenase (irreversible) (EC 1.3.5.2), no gene assigned.
- Fumarate + Ubiquinol-8 → Ubiquinone-8 + Succinate in the cytosol. fumarate reductase (EC 1.3.99.1), no gene assigned.
- ATP + CoA + Succinate ⇌ ADP + phosphate + Succinyl-CoA in the cytosol. succinyl-CoA synthetase (ADP-forming) (EC 6.2.1.5), encoded by 1074482.3.1760_20.peg or 1074482.3.1761_21.peg.
- dihydrolipoamide + Succinyl-CoA → S-Succinyldihydrolipoamide + CoA in the cytosol. succinyl-CoA:enzyme N6-(dihydrolipoyl)lysine S-succinyltransferase, irreversible, encoded by 1074482.3.1416_13.peg.
- Fumarate + H2O ⇌ L-malate in the cytosol. Fumarase (EC 4.2.1.2), no gene assigned.